AGORA2 Staphylococcus lugdunensis N920143: Heme synthesis
Organism: Staphylococcus lugdunensis N920143
10 reactions and 10 genes.

- L-Glutamate 1-semialdehyde <-> 5-Amino-4-oxopentanoate in the cytosol. glutamate-1-semialdehyde aminotransferase (EC 5.4.3.8), encoded by SLUG_RS06380 or SLUG_RS05430. MetaNetX MNXR2422.
- 2 5-Amino-4-oxopentanoate -> 2 H2O + H+ + Porphobilinogen in the cytosol. Porphobilinogen Synthase (EC 4.2.1.24), encoded by SLUG_RS06375. Rhea 24067; KEGG R00036; MetaNetX MNXR103095.
- H2O + 4 Porphobilinogen -> Hydroxymethylbilane + 4 Ammonium in the cytosol. Hydroxymethylbilane Synthase (EC 2.5.1.61, 4.3.1.8), encoded by SLUG_RS06365. Rhea 13188; KEGG R00084; MetaNetX MNXR100658.
- Hydroxymethylbilane -> H2O + Uroporphyrinogen III in the cytosol. Uroporphyrinogen-Iii Synthase (EC 4.2.1.75), encoded by SLUG_RS06370. KEGG R03165; MetaNetX MNXR105139.
- 4 H+ + Uroporphyrinogen III -> 4 CO2 + Coproporphyrinogen III in the cytosol. Uroporphyrinogen Decarboxylase (Uroporphyrinogen Iii) (EC 4.1.1.37), encoded by SLUG_RS05720. KEGG R03197; MetaNetX MNXR105140.
- Coproporphyrinogen III + 2 H+ + O2 -> 2 CO2 + 2 H2O + Protoporphyrinogen IX in the cytosol. Coproporphyrinogen Oxidase (O2 Required) (EC 1.3.3.3), encoded by SLUG_RS06710. Rhea 18260; KEGG R03220; MetaNetX MNXR96880.
- 3 O2 + 2 Protoporphyrinogen IX -> 6 H2O + 2 Protoporphyrin in the cytosol. protoporphyrin hydrolase (EC 1.3.3.4), encoded by SLUG_RS05730. MetaNetX MNXR69777.
- Fe2+ + Protoporphyrin -> 2 H+ + Protoheme in the cytosol. Ferrochelatase, Cytosol, encoded by SLUG_RS05725. MetaNetX MNXR70157.
- Farnesyl diphosphate + H2O + Protoheme -> Heme O + Diphosphate in the cytosol. Heme O synthase (EC 2.5.1.-), encoded by SLUG_RS08795. MetaNetX MNXR83103.
- UroporphyrinogenI + 4 H+ -> 4 CO2 + Coproporphyrinogen I in the cytosol. uroporphyrinogen decarboxylase (uroporphyrinogen I) (EC 4.1.1.37), encoded by SLUG_RS05720. MetaNetX MNXR5289.